Pathway: Alanine, aspartate and glutamate metabolism - Shewanella baltica OS185
KEGG pathway sbm00250
Organism: Shewanella baltica OS185 (Prokaryotes > Bacteria > other Gammaproteobacteria > Shewanella)
Derived from the reference map by orthology, which does not show that the pathway is active here.
Class: Metabolism > Amino acid metabolism

## GABA (gamma-Aminobutyrate) shunt (module M00027, partly present)
1) L-Glutamate => 4-Aminobutanoate. Reaction R00261. No gene is listed for this step.
2) 4-Aminobutanoate <=> Succinate semialdehyde. 4-Aminobutanoate + 2-Oxoglutarate <=> Succinate semialdehyde + L-Glutamate (R01648, EC 2.6.1.19). Catalysed by 4-aminobutyrate aminotransferase / (S)-3-amino-2-methylpropionate transaminase / 5-aminovalerate transaminase: Shew185_1172.
3) Succinate semialdehyde => Succinate. Succinate semialdehyde + NAD+ + H2O <=> Succinate + NADH + H+ (R00713, EC 1.2.1.16). Catalysed by succinate-semialdehyde dehydrogenase / glutarate-semialdehyde dehydrogenase: Shew185_0984, Shew185_1171. Alternatively: Succinate semialdehyde + NADP+ + H2O <=> Succinate + NADPH + H+ (R00714, EC 1.2.1.16, 1.2.1.79). Catalysed by succinate-semialdehyde dehydrogenase / glutarate-semialdehyde dehydrogenase: Shew185_0984, Shew185_1171.

## Further reactions
  L-Glutamate <=> Ammonia + 2-Oxoglutarate. L-Glutamate + NAD+ + H2O <=> 2-Oxoglutarate + Ammonia + NADH + H+ (R00243, EC 1.4.1.2). Catalysed by glutamate dehydrogenase: Shew185_2433.
  L-Glutamate <=> Ammonia + 2-Oxoglutarate. L-Glutamate + NADP+ + H2O <=> 2-Oxoglutarate + Ammonia + NADPH + H+ (R00248, EC 1.4.1.13). Catalysed by glutamate synthase (NADPH) large chain: Shew185_1222; glutamate synthase (NADPH) small chain: Shew185_1221.
  L-Glutamine + 2-Oxoglutarate => L-Glutamate. 2 L-Glutamate + NADP+ <=> L-Glutamine + 2-Oxoglutarate + NADPH + H+ (R00114, EC 1.4.1.13). Catalysed by glutamate synthase (NADPH) large chain: Shew185_1222; glutamate synthase (NADPH) small chain: Shew185_1221.
  L-Glutamate => L-Glutamine. ATP + L-Glutamate + Ammonia <=> ADP + Orthophosphate + L-Glutamine (R00253, EC 6.3.1.2). Catalysed by glutamine synthetase: Shew185_0307, Shew185_1165, Shew185_2138.
  L-Glutamine => Ammonia + L-Glutamate. L-Glutamine + H2O <=> L-Glutamate + Ammonia (R00256, EC 3.5.1.2, 6.3.5.5). Catalysed by glutaminase: Shew185_3050; carbamoyl-phosphate synthase large subunit: Shew185_3400; carbamoyl-phosphate synthase small subunit: Shew185_3401.
  L-Glutamine => Carbamoyl phosphate. 2 ATP + L-Glutamine + HCO3- + H2O <=> 2 ADP + Orthophosphate + L-Glutamate + Carbamoyl phosphate (R00575, EC 6.3.5.5). Catalysed by carbamoyl-phosphate synthase large subunit: Shew185_3400; carbamoyl-phosphate synthase small subunit: Shew185_3401.
  L-Glutamine => D-Glucosamine 6-phosphate. L-Glutamine + D-Fructose 6-phosphate <=> L-Glutamate + D-Glucosamine 6-phosphate (R00768, EC 2.6.1.16). Catalysed by glutamine---fructose-6-phosphate transaminase (isomerizing): Shew185_1145, Shew185_4360.
  L-Glutamine => 5-Phosphoribosylamine. 5-Phosphoribosylamine + Diphosphate + L-Glutamate <=> L-Glutamine + 5-Phospho-alpha-D-ribose 1-diphosphate + H2O (R01072, EC 2.4.2.14). Catalysed by amidophosphoribosyltransferase: Shew185_2755.
  (S)-1-Pyrroline-5-carboxylate <=> L-Glutamate. (S)-1-Pyrroline-5-carboxylate + NAD+ + 2 H2O <=> L-Glutamate + NADH + H+ (R00707, EC 1.2.1.88). Catalysed by RHH-type transcriptional regulator, proline utilization regulon repressor / proline dehydrogenase / delta 1-pyrroline-5-carboxylate dehydrogenase: Shew185_0880.
  (S)-1-Pyrroline-5-carboxylate <=> L-Glutamate. (S)-1-Pyrroline-5-carboxylate + NADP+ + 2 H2O <=> L-Glutamate + NADPH + H+ (R00708, EC 1.2.1.88). Catalysed by RHH-type transcriptional regulator, proline utilization regulon repressor / proline dehydrogenase / delta 1-pyrroline-5-carboxylate dehydrogenase: Shew185_0880.
  L-Alanine <=> Pyruvate. L-Alanine + 2-Oxoglutarate <=> Pyruvate + L-Glutamate (R00258, EC 2.6.1.2). Catalysed by alanine-synthesizing transaminase: Shew185_2136.
  Pyruvate => L-Alanine. L-Alanine + NAD+ + H2O <=> Pyruvate + Ammonia + NADH + H+ (R00396, EC 1.4.1.1). Catalysed by alanine dehydrogenase: Shew185_2217.
  L-Alanine => Pyruvate. L-Alanine + Glyoxylate <=> Pyruvate + Glycine (R00369, EC 2.6.1.44). Catalysed by alanine-glyoxylate transaminase / serine-glyoxylate transaminase / serine-pyruvate transaminase: Shew185_4005.
  L-Aspartate <=> Oxaloacetate. L-Aspartate + 2-Oxoglutarate <=> Oxaloacetate + L-Glutamate (R00355, EC 2.6.1.1). Catalysed by aspartate aminotransferase: Shew185_2282.
  L-Aspartate => Oxaloacetate. L-Aspartate + H2O + Oxygen <=> Oxaloacetate + Ammonia + Hydrogen peroxide (R00357, EC 1.4.3.16). Catalysed by L-aspartate oxidase: Shew185_1238.
  L-Asparagine => L-Aspartate. L-Asparagine + H2O <=> L-Aspartate + Ammonia (R00485, EC 3.5.1.1). Catalysed by L-asparaginase: Shew185_0619, Shew185_2295; L-asparaginase / beta-aspartyl-peptidase: Shew185_1930.
  L-Aspartate => Fumarate. L-Aspartate <=> Fumarate + Ammonia (R00490, EC 4.3.1.1). Catalysed by aspartate ammonia-lyase: Shew185_0618.
  L-Aspartate <=> L-Asparagine. ATP + L-Aspartate + L-Glutamine + H2O <=> AMP + Diphosphate + L-Asparagine + L-Glutamate (R00578, EC 6.3.5.4). Catalysed by asparagine synthase (glutamine-hydrolysing): Shew185_1726.
  L-Aspartate => N6-(1,2-Dicarboxyethyl)-AMP. GTP + IMP + L-Aspartate <=> GDP + Orthophosphate + N6-(1,2-Dicarboxyethyl)-AMP (R01135, EC 6.3.4.4). Catalysed by adenylosuccinate synthase: Shew185_0705, Shew185_3187.
  N6-(1,2-Dicarboxyethyl)-AMP => Fumarate. N6-(1,2-Dicarboxyethyl)-AMP <=> Fumarate + AMP (R01083, EC 4.3.2.2). Catalysed by adenylosuccinate lyase: Shew185_2473.
  L-Aspartate => N-Carbamoyl-L-aspartate. Carbamoyl phosphate + L-Aspartate <=> Orthophosphate + N-Carbamoyl-L-aspartate (R01397, EC 2.1.3.2). Catalysed by aspartate carbamoyltransferase catalytic subunit: Shew185_1205.
  L-Aspartate => N-(L-Arginino)succinate. ATP + L-Citrulline + L-Aspartate <=> AMP + Diphosphate + N-(L-Arginino)succinate (R01954, EC 6.3.4.5). Catalysed by argininosuccinate synthase: Shew185_4092.
  N-(L-Arginino)succinate => Fumarate. N-(L-Arginino)succinate <=> Fumarate + L-Arginine (R01086, EC 4.3.2.1). Catalysed by argininosuccinate lyase: Shew185_4091.
